Sulfur cycle - Thermochaetoides thermophila
KEGG pathway cthr01320
Organism: Thermochaetoides thermophila (Eukaryotes > Fungi > Ascomycetes > Sordariomycetes)
The steps and any description are KEGG's general ones. This genome's genes are matched to them by orthology.
Class: Pathway map

Assimilatory sulfate reduction, sulfate => H2S (module M00176, partly present)
(1) Sulfate => Adenylyl sulfate. ATP + Sulfate <=> Diphosphate + Adenylyl sulfate (R00529, EC 2.7.7.4). Catalysed by sulfate adenylyltransferase: CTHT_0012040; 3'-phosphoadenosine 5'-phosphosulfate synthase: CTHT_0059340.
(2) Adenylyl sulfate => 3'-Phosphoadenylyl sulfate. ATP + Adenylyl sulfate <=> ADP + 3'-Phosphoadenylyl sulfate (R00509, EC 2.7.1.25). Catalysed by 3'-phosphoadenosine 5'-phosphosulfate synthase: CTHT_0059340.
(3) 3'-Phosphoadenylyl sulfate => Sulfite. Thioredoxin + 3'-Phosphoadenylyl sulfate <=> Thioredoxin disulfide + Sulfite + Adenosine 3',5'-bisphosphate (R02021, EC 1.8.4.8). Catalysed by phosphoadenosine phosphosulfate reductase: CTHT_0012230.
(4) Sulfite => Hydrogen sulfide. Hydrogen sulfide + 3 NADP+ + 3 H2O <=> Sulfite + 3 NADPH + 3 H+ (R00858, EC 1.8.1.2). Catalysed by sulfite reductase (NADPH) flavoprotein alpha-component: CTHT_0043350; sulfite reductase (NADPH) hemoprotein beta-component: CTHT_0039450.

Further reactions
- Hydrogen sulfide => L-Cysteine. O-Acetyl-L-serine + Hydrogen sulfide <=> L-Cysteine + Acetate (R00897, EC 2.5.1.47). Catalysed by cysteine synthase: CTHT_0060870, CTHT_0069910; O-acetylhomoserine/O-acetylserine sulfhydrylase: CTHT_0008580.
